One subsystem of iECDH10B_1368 (pascalaldo/bigg_models_data), a genome-scale metabolic model of an organism or community that the file does not name: 47 reactions and 25 genes.

- 1,4-alpha-D-glucan [extracellular space] -> 1,4-alpha-D-glucan [periplasm]. 1,4-alpha-D-glucan transport via diffusion (extracellular to periplasm) irreversible (EC 2.4.1.161), encoded by ECDH10B_4225.
- N-Acetylneuraminate [extracellular space] <-> N-Acetylneuraminate [periplasm]. N-acetylneuraminate transport via diffusion (extracellular to periplasm), encoded by ECDH10B_4514 or ECDH10B_0999 or ECDH10B_2372.
- Adenosine [extracellular space] <-> Adenosine [periplasm]. adenosine transport via diffusion (extracellular to periplasm), encoded by ECDH10B_0367.
- Adenosylcobalamin [extracellular space] + H+ [periplasm] -> Adenosylcobalamin [periplasm] + H+ [cytosol]. Adenosylcobalimin transport via ton system (extermal), encoded by ECDH10B_4155 and (ECDH10B_1367 and ECDH10B_3181 and ECDH10B_3182).
- H+ [periplasm] + aerobactin minus Fe3 [periplasm] -> H+ [cytosol] + aerobactin minus Fe3 [extracellular space]. aerobactin secretion (to extracellular), no gene assigned.
- H+ [periplasm] + Aerobactin [extracellular space] -> H+ [cytosol] + Aerobactin [periplasm]. aerobactin transport via ton system (extracellular), no gene assigned.
- H+ [periplasm] + Cobinamide [extracellular space] -> H+ [cytosol] + Cobinamide [periplasm]. Cobinamide transport via ton system (extermal), encoded by ECDH10B_4155 and (ECDH10B_1367 and ECDH10B_3181 and ECDH10B_3182).
- Cob(I)alamin [extracellular space] + H+ [periplasm] -> H+ [cytosol] + Cob(I)alamin [periplasm]. Cob(1)alamin transport via ton system (extermal), encoded by ECDH10B_4155 and (ECDH10B_1367 and ECDH10B_3181 and ECDH10B_3182).
- H+ [periplasm] + Chloramphenicol [periplasm] -> H+ [cytosol] + Chloramphenicol [extracellular space]. Chloramphenicol transport via TolC system, encoded by ECDH10B_0419 and ECDH10B_2635 and ECDH10B_3209.
- H+ [periplasm] + coprogen [extracellular space] -> coprogen [periplasm] + H+ [cytosol]. Coprogen transport via ton system (extracellular), encoded by ECDH10B_1174 and (ECDH10B_1367 and ECDH10B_3181 and ECDH10B_3182).
- H+ [extracellular space] + Cu+ [cytosol] -> Cu+ [extracellular space] + H+ [cytosol]. copper transport out via proton antiport, encoded by ECDH10B_0530 and ECDH10B_0531 and ECDH10B_0532 and ECDH10B_0533.
- Deoxyadenosine [extracellular space] <-> Deoxyadenosine [periplasm]. deoxyadenosine transport via diffusion (extracellular to periplasm), encoded by ECDH10B_0367.
- Deoxycytidine [extracellular space] <-> Deoxycytidine [periplasm]. deoxycytidine transport via diffusion (extracellular to periplasm), encoded by ECDH10B_0367.
- Dodecanoate (n-C12:0) [extracellular space] -> Dodecanoate (n-C12:0) [periplasm]. Fatty acid (dodecanoate) transport via facilitated irreversible diffusion (extracellular to periplasm), encoded by ECDH10B_2507.
- doxorubicin [periplasm] + H+ [periplasm] -> doxorubicin [extracellular space] + H+ [cytosol]. Doxorubicin transport via TolC system, encoded by ECDH10B_0419 and ECDH10B_2635 and ECDH10B_3209.
- Deoxyuridine [extracellular space] <-> Deoxyuridine [periplasm]. deoxyuridine transport via diffusion (extracellular to periplasm), encoded by ECDH10B_0367.
- Fe(III)dicitrate [extracellular space] + H+ [periplasm] -> H+ [cytosol] + Fe(III)dicitrate [periplasm]. ferric-dicitrate transport via ton system (extracellular), encoded by ECDH10B_4489 and (ECDH10B_1367 and ECDH10B_3181 and ECDH10B_3182).
- ferric 2,3-dihydroxybenzoylserine [extracellular space] + H+ [periplasm] -> H+ [cytosol] + ferric 2,3-dihydroxybenzoylserine [periplasm]. ferric 2,3-dihydroxybenzoylserine transport via ton system (extracellular), encoded by (ECDH10B_0873 and (ECDH10B_1367 and ECDH10B_3181 and ECDH10B_3182)) or (ECDH10B_2312 and (ECDH10B_1367 and ECDH10B_3181 and ECDH10B_3182)).
- H+ [periplasm] + Fe(III)hydroxamate [extracellular space] -> H+ [cytosol] + Fe(III)hydroxamate [periplasm]. Fe(III)hydroxamine transport via ton system (extracellular), encoded by ECDH10B_0130 and (ECDH10B_1367 and ECDH10B_3181 and ECDH10B_3182).
- Ferrichrome [extracellular space] + H+ [periplasm] -> H+ [cytosol] + Ferrichrome [periplasm]. ferrichrome transport via ton system (extracellular), encoded by ECDH10B_0130 and (ECDH10B_1367 and ECDH10B_3181 and ECDH10B_3182).
- H+ [periplasm] + Fe-enterobactin [extracellular space] -> Fe-enterobactin [periplasm] + H+ [cytosol]. Fe-enterobactin transport via ton system (extracellular), encoded by ECDH10B_0543 and (ECDH10B_1367 and ECDH10B_3181 and ECDH10B_3182).
- ferroxamine [extracellular space] + H+ [periplasm] -> H+ [cytosol] + ferroxamine [periplasm]. ferroxamine transport via ton system (extracellular), encoded by ECDH10B_0130 and (ECDH10B_1367 and ECDH10B_3181 and ECDH10B_3182).
- H+ [periplasm] + fusidic acid [periplasm] -> H+ [cytosol] + fusidic acid [extracellular space]. Fusidic acid transport via TolC system, encoded by ECDH10B_0419 and ECDH10B_2635 and ECDH10B_3209.
- D-Glucose [extracellular space] -> D-Glucose [periplasm]. D-glucose transport via diffusion (extracellular to periplasm) irreversible, encoded by ECDH10B_4225.
- Guanine [extracellular space] <-> Guanine [periplasm]. Guanine transport via diffusion (extracellular to periplasm), encoded by ECDH10B_0367.
- Hexadecanoate (n-C16:0) [extracellular space] -> Hexadecanoate (n-C16:0) [periplasm]. Hexadecanoate transport via facilitated irreversible diffusion (extracellular to periplasm), encoded by ECDH10B_2507.
- Hexadecenoate (n-C16:1) [extracellular space] -> Hexadecenoate (n-C16:1) [periplasm]. Hexadecenoate transport via facilitated irreversible diffusion (extracellular to periplasm), encoded by ECDH10B_2507.
- Inosine [extracellular space] <-> Inosine [periplasm]. inosine transport via diffusion (extracellular to periplasm), encoded by ECDH10B_0367.
- Maltohexaose [extracellular space] -> Maltohexaose [periplasm]. maltohexaose transport via diffusion (extracellular to periplasm) irreversible, encoded by ECDH10B_4225.
- Maltopentaose [extracellular space] -> Maltopentaose [periplasm]. maltopentaoseMaltotriose transport via diffusion (extracellular to periplasm) irreversible, encoded by ECDH10B_4225.
- Maltotriose [extracellular space] -> Maltotriose [periplasm]. Maltotriose transport via diffusion (extracellular to periplasm) irreversible, encoded by ECDH10B_4225.
- Maltotetraose [extracellular space] -> Maltotetraose [periplasm]. maltotetraoseMaltotriose transport via diffusion (extracellular to periplasm) irreversible, encoded by ECDH10B_4225.
- Maltose [extracellular space] -> Maltose [periplasm]. maltoseMaltotriose transport via diffusion (extracellular to periplasm) irreversible, encoded by ECDH10B_4225.
- H+ [periplasm] + minocycline [periplasm] -> minocycline [extracellular space] + H+ [cytosol]. Minocycline transport via TolC system, encoded by ECDH10B_0419 and ECDH10B_2635 and ECDH10B_3209.
- myo-Inositol hexakisphosphate [extracellular space] -> myo-Inositol hexakisphosphate [periplasm]. myo-inositol phosphate transport via diffusion (extracellular to periplasm), no gene assigned.
- octadecanoate (n-C18:0) [extracellular space] -> octadecanoate (n-C18:0) [periplasm]. Octadecanoate transport via facilitated irreversible diffusion (extracellular to periplasm), encoded by ECDH10B_2507.
- octadecenoate (n-C18:1) [extracellular space] -> octadecenoate (n-C18:1) [periplasm]. Octadecenoate (n-C18:1) transport via facilitated irreversible diffusion (extracellular to periplasm), encoded by ECDH10B_2507.
- Protoheme [periplasm] -> Protoheme [extracellular space]. protoheme transport irreversible out via diffusion (periplasm to extracellular), no gene assigned.
- tetradecanoate (n-C14:0) [extracellular space] -> tetradecanoate (n-C14:0) [periplasm]. Tetradecanoate transport via facilitated irreversible diffusion (extracellular to periplasm), encoded by ECDH10B_2507.
- tetradecenoate (n-C14:1) [extracellular space] -> tetradecenoate (n-C14:1) [periplasm]. Tetradecenoate transport via facilitated irreversible diffusion (extracellular to periplasm), encoded by ECDH10B_2507.
- H+ [periplasm] + tetracycline [periplasm] -> H+ [cytosol] + tetracycline [extracellular space]. Tetracycline transport via TolC system, encoded by ECDH10B_0419 and ECDH10B_2635 and ECDH10B_3209.
- Uridine [extracellular space] <-> Uridine [periplasm]. uridine transport via diffusion (extracellular to periplasm), encoded by ECDH10B_0367.
- 4-Hydroxyphenylacetate [extracellular space] <-> 4-Hydroxyphenylacetate [periplasm]. 4-hydroxyphenylacetate transport via diffusion (extracellular to periplasm), encoded by ECDH10B_0223 or ECDH10B_0999 or ECDH10B_1500 or ECDH10B_2372.
- novobiocin [extracellular space] <-> novobiocin [periplasm]. Novobiocin transport via diffusion (extracellular to periplasm), spontaneous (no gene).
- H+ [periplasm] + novobiocin [periplasm] -> novobiocin [extracellular space] + H+ [cytosol]. Novobiocin transport via TolC system, encoded by ECDH10B_0419 and ECDH10B_2635 and ECDH10B_3209.
- rifampin [extracellular space] <-> rifampin [periplasm]. Rifampin transport via diffusion (extracellular to periplasm), spontaneous (no gene).
- rifampin [periplasm] + H+ [periplasm] -> rifampin [extracellular space] + H+ [cytosol]. Rifampin transport via TolC system, encoded by ECDH10B_0419 and ECDH10B_2635 and ECDH10B_3209.

Subsystem: Transport, Outer Membrane